De Novo Triacylglycerol Biosynthesis TG(22:0/13:0/i-24:0) (SMP0036061, PW036963)

Organism: Homo sapiens
Category: Metabolic

Summary
A triglyceride (TG, triacylglycerol, TAG, or triacylglyceride) is an ester derived from glycerol and three fatty acids. Triglycerides are the main constituents of body fat in humans and other animals, as well as vegetable fat. They are also present in the blood to enable the bidirectional transference of adipose fat and blood glucose from the liver, and are a major component of human skin oils. (Wikipedia) De novo biosynthesis of triglycerides is also known as the phosphatidic acid pathway, and it is mainly associated with the liver and adipose tissue. All membrane-localized enzymes are coloured dark green in the image. First, dihydroxyacetone phosphate (or glycerone phosphate) from glycolysis is used by the cytosolic enzyme glycerol-3-phosphate dehydrogenase [NAD(+)] to synthesize sn-glycerol 3-phosphate. Second, the mitochondrial outer membrane enzyme glycerol-3-phosphate acyltransferase esterifies an acyl-group to the sn-1 position of sn-glycerol 3-phosphate to form 1-acyl-sn-glycerol 3-phosphate (lysophosphatidic acid or LPA). The next three steps are localized to the endoplasmic reticulum membrane. The enzyme 1-acyl-sn-glycerol-3-phosphate acyltransferase converts LPA into phosphatidic acid (1,2-diacyl-sn-glycerol 3-phosphate) by esterifying an acyl-group to the sn-2 position of the glycerol backbone. Next, magnesium-dependent phosphatidate phosphatase catalyzes the conversion of phosphatidic acid into diacylglycerol. Last, the enzyme diacylglycerol O-acyltransferase synthesizes triacylglycerol from diacylglycerol and a fatty acyl-CoA.

Reactions
1. NADH + Dihydroxyacetone phosphate + Hydrogen Ion => NAD + Glycerol 3-phosphate; enzyme: Glycerol-3-phosphate dehydrogenase [NAD(+)], cytoplasmic (GPD1)
2. Docosanoyl-CoA + Glycerol 3-phosphate => Coenzyme A + LPA(22:0/0:0); enzyme: Glycerol-3-phosphate acyltransferase 1, mitochondrial (GPAM)
3. Tridecanoyl-CoA + LPA(22:0/0:0) => Coenzyme A + PA(22:0/13:0); enzyme: 1-acyl-sn-glycerol-3-phosphate acyltransferase alpha (AGPAT1)
4. PA(22:0/13:0) + Water => Phosphate + DG(22:0/13:0/0:0); enzyme: Phosphatidate phosphatase LPIN1 (LPIN1)
5. Isotetracosanoyl-CoA + DG(22:0/13:0/0:0) => Coenzyme A + TG(22:0/13:0/i-24:0); enzyme: Diacylglycerol O-acyltransferase 1 (DGAT1)

Linked pathways
Glycolysis via Dihydroxyacetone phosphate

Proteins
Glycerol-3-phosphate acyltransferase 1, mitochondrial (GPAM, Q9HCL2); Glycerol-3-phosphate dehydrogenase [NAD(+)], cytoplasmic (GPD1, P21695); 1-acyl-sn-glycerol-3-phosphate acyltransferase alpha (AGPAT1, Q99943); Diacylglycerol O-acyltransferase 1 (DGAT1, O75907); Phosphatidate phosphatase LPIN1 (LPIN1, Q14693)

Metabolites
Coenzyme A; DG(22:0/13:0/0:0); Dihydroxyacetone phosphate; Docosanoyl-CoA; Glycerol 3-phosphate; Hydrogen Ion; Isotetracosanoyl-CoA; LPA(22:0/0:0); NAD; NADH; PA(22:0/13:0); Phosphate; TG(22:0/13:0/i-24:0); Tridecanoyl-CoA; Water

References
PMID 18238778, PMID 21873652, PMID 16214399, PMID 8944226, PMID 24549054, PMID 7772607, PMID 14702039, PMID 17974005